Cardiolipin Biosynthesis CL(18:0/18:1(11Z)/20:4(5Z,8Z,11Z,14Z)/18:1(9Z)) (SMP0093606, PW094627)

Organism: Rattus norvegicus
Category: Metabolic

Description:
Cardiolipin (CL) is an important component of the inner mitochondrial membrane where it constitutes about 20% of the total lipid composition. It is essential for the optimal function of numerous enzymes that are involved in mitochondrial energy metabolism (Wikipedia). Cardiolipin biosynthesis occurs mainly in the mitochondria, but there also exists an alternative synthesis route for CDP-diacylglycerol that takes place in the endoplasmic reticulum. This second route may supplement this pathway. All membrane-localized enzymes are coloured dark green in the image. First, dihydroxyacetone phosphate (or glycerone phosphate) from glycolysis is used by the cytosolic enzyme glycerol-3-phosphate dehydrogenase [NAD(+)] to synthesize sn-glycerol 3-phosphate. Second, the mitochondrial outer membrane enzyme glycerol-3-phosphate acyltransferase esterifies an acyl-group to the sn-1 position of sn-glycerol 3-phosphate to form 1-acyl-sn-glycerol 3-phosphate (lysophosphatidic acid or LPA). Third, the enzyme 1-acyl-sn-glycerol-3-phosphate acyltransferase converts LPA into phosphatidic acid (PA or 1,2-diacyl-sn-glycerol 3-phosphate) by esterifying an acyl-group to the sn-2 position of the glycerol backbone. PA is then transferred to the inner mitochondrial membrane to continue cardiolipin synthesis. Fourth, magnesium-dependent phosphatidate cytidylyltransferase catalyzes the conversion of PA into CDP-diacylglycerol. Fifth, CDP-diacylglycerol--glycerol-3-phosphate 3-phosphatidyltransferase synthesizes phosphatidylglycerophosphate (PGP). Sixth, phosphatidylglycerophosphatase and protein-tyrosine phosphatase dephosphorylates PGP to form phosphatidylglycerol (PG). Last, cardiolipin synthase catalyzes the synthesis of cardiolipin by transferring a phosphatidyl group from a second CDP-diacylglycerol to PG. It requires a divalent metal cation cofactor.

Reactions:
1. NADH + Dihydroxyacetone phosphate + Hydrogen Ion => NAD + Glycerol 3-phosphate; catalyst: Glycerol-3-phosphate dehydrogenase [NAD(+)], cytoplasmic (Gpd1l)
2. Stearoyl-CoA + Glycerol 3-phosphate => Coenzyme A + LPA(18:0/0:0); catalyst: Glycerol-3-phosphate acyltransferase 2, mitochondrial (Gpat2)
3. LPA(18:0/0:0) + cis-Vaccenoyl-CoA => Coenzyme A + PA(18:0/18:1(11Z)); catalyst: 1-acylglycerol-3-phosphate O-acyltransferase 1
4. Transport: PA(18:0/18:1(11Z)) [Mitochondrial Outer Membrane] => PA(18:0/18:1(11Z)) [Mitochondrial Inner Membrane]
5. Cytidine triphosphate + PA(18:0/18:1(11Z)) => CDP-DG(18:0/18:1(11Z)) + Pyrophosphate; catalyst: Phosphatidate cytidylyltransferase (Cds2); EC 2.7.7.41
6. CDP-DG(18:0/18:1(11Z)) + Glycerol 3-phosphate => Cytidine monophosphate + PGP(18:0/18:1(11Z)); catalyst: CDP-diacylglycerol--glycerol-3-phosphate 3-phosphatidyltransferase (Pgs1); EC 2.7.8.5
7. Water + PGP(18:0/18:1(11Z)) => PG(18:0/18:1(11Z)) + Phosphate; catalyst: Phosphatidylglycerophosphatase and protein-tyrosine phosphatase 1 (Ptpmt1)
8. PG(18:0/18:1(11Z)) + CDP-DG(20:4(5Z,8Z,11Z,14Z)/18:1(9Z)) => CL(18:0/18:1(11Z)/20:4(5Z,8Z,11Z,14Z)/18:1(9Z)) + Cytidine monophosphate; catalyst: Cardiolipin synthase (CMP-forming) (Crls1)

Linked pathways:
Glycolysis via Dihydroxyacetone phosphate

Proteins:
Phosphatidate cytidylyltransferase (Cds2, G3V8W2); Phosphatidylglycerophosphatase and protein-tyrosine phosphatase 1 (Ptpmt1, G3V7B6); CDP-diacylglycerol--glycerol-3-phosphate 3-phosphatidyltransferase (Pgs1, D4A5W8); Cardiolipin synthase (CMP-forming) (Crls1, Q5U2V5); Glycerol-3-phosphate dehydrogenase [NAD(+)] (Gpd1l, D3ZAP9); Glycerol-3-phosphate acyltransferase 2, mitochondrial (Gpat2, D3ZI76); 1-acylglycerol-3-phosphate O-acyltransferase 1

Metabolites:
CDP-DG(18:0/18:1(11Z)); CDP-DG(20:4(5Z,8Z,11Z,14Z)/18:1(9Z)); CL(18:0/18:1(11Z)/20:4(5Z,8Z,11Z,14Z)/18:1(9Z)); Coenzyme A; Cytidine monophosphate; Cytidine triphosphate; Dihydroxyacetone phosphate; Glycerol 3-phosphate; Hydrogen Ion; LPA(18:0/0:0); NAD; NADH; PA(18:0/18:1(11Z)); PG(18:0/18:1(11Z)); PGP(18:0/18:1(11Z)); Phosphate; Pyrophosphate; Stearoyl-CoA; Water; cis-Vaccenoyl-CoA